One subsystem of testTissueModel (opencobra/cobratoolbox), a genome-scale metabolic model of Homo sapiens: 14 reactions and 4 genes.

1. 3-(4-hydroxyphenyl-)lactate formation, EC 1.1.1.222, 1.1.1.237
   3-(4-Hydroxyphenyl)pyruvate + H+ + Nicotinamide adenine dinucleotide - reduced -> 3-(4-Hydroxyphenyl)lactate + Nicotinamide adenine dinucleotide  (mitochondrion)
   Note: IT
reaction involved in formation of 4-hydroxybenzoate from tyrosine.

2. 4-hydroxycinnamate formation, EC 4.2.1.-
   3-(4-Hydroxyphenyl)lactate -> trans-4-Hydroxycinnamate + H2O  (mitochondrion)
   Note: IT
reaction involved in formation of 4-hydroxybenzoate from tyrosine.

3. p-coumaroyl-CoA formation, EC 6.2.1.12
   trans-4-Hydroxycinnamate + ATP + Coenzyme A -> AMP + p-coumaroyl-CoA + Diphosphate  (mitochondrion)
   Note: IT
reaction involved in formation of 4-hydroxybenzoate from tyrosine. (EC 6.2.1.12) .

4. 4-hydroxybenzoyl-CoA formation
   Coenzyme A + p-coumaroyl-CoA + H2O + Nicotinamide adenine dinucleotide -> 4-hydroxybenoyl-CoA + Acetyl-CoA + H+ + Nicotinamide adenine dinucleotide - reduced  (mitochondrion)
   Note: IT
reaction involved in formation of 4-hydroxybenzoate from tyrosine.

5. 4-hydroxybenzoate formation, EC 3.1.2.23
   4-hydroxybenoyl-CoA + H2O -> 4-Hydroxybenzoate + Coenzyme A + H+  (mitochondrion)
   Note: IT
reaction involved in formation of 4-hydroxybenzoate from tyrosine.

6. Hydroxybenzoate Decaprenyltransferase, EC 2.5.1.39
   4-Hydroxybenzoate + all trans Decaprenyl diphosphate -> 3-Decaprenyl-4-hydroxybenzoate + Diphosphate  (mitochondrion)
   Genes: COQ2
   Note: Used to make Ubiquinone-10
EC 2.5.1.-	
IT

7. Hydroxylation of 3-Decaprenyl-4-hydroxybenzoate (NADH)
   3-Decaprenyl-4-hydroxybenzoate + H+ + Nicotinamide adenine dinucleotide - reduced + O2 -> 3-Decaprenyl-4,5-dihdydroxybenzoate + H2O + Nicotinamide adenine dinucleotide  (mitochondrion)
   Note: Used to make Ubiquinone-10
enzyme has not been identified yet.
IT

8. dihydroxydecaprenylbenzoate methyltransferase
   3-Decaprenyl-4,5-dihdydroxybenzoate + S-Adenosyl-L-methionine -> 3-Decaprenyl-4-hydroxy-5-methoxybenzoate + S-Adenosyl-L-homocysteine + H+  (mitochondrion)
   Genes: COQ3
   Note: Used to make Ubiquinone-10
EC  2.1.1.114     
IT

9. 3-Decaprenyl-4-hydroxy-5-methoxybenzoate  decarboxylation, EC 4.1.1
   3-Decaprenyl-4-hydroxy-5-methoxybenzoate + H+ -> 2-Decaprenyl-6-methoxyphenol + CO2  (mitochondrion)
   Note: enzyme has not been identified yet
IT

10. Ubiquinone biosynthesis monooxgenase COQ6
   2-Decaprenyl-6-methoxyphenol + O2 -> 2-Decaprenyl-6-methoxy-1,4-benzoquinone + H2O  (mitochondrion)
   Genes: (COQ6) or (COQ6)
   Note: _1.13.12.-
IT

11. Ubiquinone biosynthesis methyltransferase COQ5
   2-Decaprenyl-6-methoxy-1,4-benzoquinone + S-Adenosyl-L-methionine -> 2-Decaprenyl-3-methyl-6-methoxy-1,4-benzoquinone + S-Adenosyl-L-homocysteine + H+  (mitochondrion)

12. Ubiquinone biosynthesis COQ7
   2-Decaprenyl-3-methyl-6-methoxy-1,4-benzoquinone + H+ + Nicotinamide adenine dinucleotide phosphate - reduced + O2 -> 2-Decaprenyl-3-methyl-5-hydroxy-6-methoxy-1,4-benzoquinone + H2O + Nicotinamide adenine dinucleotide phosphate  (mitochondrion)
   Genes: COQ7
   Note: _1.14.13.-
IT

13. methyltransferase COQ3
   2-Decaprenyl-3-methyl-5-hydroxy-6-methoxy-1,4-benzoquinone + S-Adenosyl-L-methionine -> S-Adenosyl-L-homocysteine + H+ + Ubiquinone-10  (mitochondrion)
   Genes: COQ3
   Note: _2.1.1.114
IT

14. Hydroxylation of 3-Decaprenyl-4-hydroxybenzoate (NADPH)
   3-Decaprenyl-4-hydroxybenzoate + H+ + Nicotinamide adenine dinucleotide phosphate - reduced + O2 -> 3-Decaprenyl-4,5-dihdydroxybenzoate + H2O + Nicotinamide adenine dinucleotide phosphate  (mitochondrion)
   Note: Used to make Ubiquinone-10
enzyme has not been identified yet.
IT

Subsystem: Ubiquinone Biosynthesis